One subsystem of Mada85 (Talon-Jost/SynCom), a genome-scale metabolic model of an organism or community that the file does not name: 15 reactions and 1 gene.

reaction | equation | compartment | EC | gene rule | PMID
cellobiose glucohydrolase | H2O + CELB => 2 beta-D-Glucose | cytosol | 3.2.1.21 | gnl_DSMZ_unitig_0_quiver_consensus_1504673_1503336 | -
cellobiose glucohydrolase | H2O + CELB => 2 D-Glucose | cytosol | 3.2.1.21 | gnl_DSMZ_unitig_0_quiver_consensus_1504673_1503336 | -
beta-glucosidase (methyl-alpha-D-glucoside) | H2O + alpha-Methyl-D-glucoside <=> D-Glucose + Methanol | cytosol | 3.2.1.21 | gnl_DSMZ_unitig_0_quiver_consensus_1504673_1503336 | -
beta-glucosidase | H2O + beta-Methylglucoside <=> D-Glucose + Methanol | cytosol | 3.2.1.21 | gnl_DSMZ_unitig_0_quiver_consensus_1504673_1503336 | -
beta-D-Glucosyl-2-coumarinate glucohydrolase | H2O + beta-D-Glucosyl-2-coumarinate => D-Glucose + 2-Coumarinate | cytosol | 3.2.1.21 | gnl_DSMZ_unitig_0_quiver_consensus_1504673_1503336 | -
D-Glucoside glucohydrolase | H2O + D-Glucoside => D-Glucose + ROH | cytosol | 3.2.1.21 | gnl_DSMZ_unitig_0_quiver_consensus_1504673_1503336 | -
Cyanoglycoside glucohydrolase | H2O + Cyanoglycoside => D-Glucose + Cyanohydrin | cytosol | 3.2.1.21 | gnl_DSMZ_unitig_0_quiver_consensus_1504673_1503336 | -
cellobiose glucohydrolase | H2O + beta-Cellobiose => 2 beta-D-Glucose | cytosol | 3.2.1.21 | gnl_DSMZ_unitig_0_quiver_consensus_1504673_1503336 | -
cellobiose glucohydrolase | H2O + alpha-Cellobiose => 2 ALPHA-D-GLUCOSE | cytosol | 3.2.1.21 | gnl_DSMZ_unitig_0_quiver_consensus_1504673_1503336 | -
Cyanoglycoside glucohydrolase | H2O + Cyanoglycoside => beta-D-Glucose + Cyanohydrin | cytosol | 3.2.1.21 | gnl_DSMZ_unitig_0_quiver_consensus_1504673_1503336 | -
Cyanoglycoside glucohydrolase | H2O + Cyanoglycoside => Cyanohydrin + ALPHA-D-GLUCOSE | cytosol | 3.2.1.21 | gnl_DSMZ_unitig_0_quiver_consensus_1504673_1503336 | -
beta-D-Glucosyl-2-coumarinate glucohydrolase | H2O + beta-D-Glucosyl-2-coumarinate => beta-D-Glucose + 2-Coumarinate | cytosol | 3.2.1.21 | gnl_DSMZ_unitig_0_quiver_consensus_1504673_1503336 | -
beta-D-Glucosyl-2-coumarinate glucohydrolase | H2O + beta-D-Glucosyl-2-coumarinate => 2-Coumarinate + ALPHA-D-GLUCOSE | cytosol | 3.2.1.21 | gnl_DSMZ_unitig_0_quiver_consensus_1504673_1503336 | -
1,4-beta-D-Glucan glucohydrolase | H2O + Cellulose => beta-D-Glucose | cytosol | 3.2.1.21 | gnl_DSMZ_unitig_0_quiver_consensus_1504673_1503336 | -
Extracellular cellulose degradation | 499 H2O + Cellulose-e0 => 500 D-Glucose | extracellular space | 3.2.1.21 | gnl_DSMZ_unitig_0_quiver_consensus_1504673_1503336 | -

Subsystem: neolinustatin bioactivation